One subsystem of BovataMiyake (maureencarey/paradigm), a genome-scale metabolic model of an organism or community that the file does not name: 5 reactions and 4 genes.
The model file names no subsystems; reactions are grouped by the subsystem or pathway that their identifiers have in BiGG, VMH, KEGG or MetaCyc, so a group may be only a fragment of its pathway.

1. Alcohol dehydrogenase  glycerol  NADP, EC 1.1.1.2, 1.1.1.72, 1.1.1.21, 1.1.1.372
   D-Glyceraldehyde + H+ + Nicotinamide adenine dinucleotide phosphate - reduced => Glycerol + Nicotinamide adenine dinucleotide phosphate  (cytosol)
   Genes: BOVATA_035070-t37_1-p1

2. Long-chain acyl-CoA synthetase (18:1(11Z))
   ATP + Coenzyme A + Octadecenoate (n-C18:1) => AMP + (11Z)-octadecenoyl-coa + Diphosphate  (cytosol)
   Genes: BOVATA_009340-t37_1-p1 or BOVATA_036180-t37_1-p1

3. Long-chain acyl-CoA synthetase (18:1(9Z))
   ATP + Coenzyme A + Octadecenoate (18:1(9Z)) => AMP + (9Z)-octadecenoyl-coa + Diphosphate  (cytosol)
   Genes: BOVATA_009340-t37_1-p1 or BOVATA_036180-t37_1-p1

4. Triglycerol synthesis
   0.01 1 2 Diacylglycerol yeast specific + 0.02 Decanoyl-CoA (n-C10:0CoA) + 0.06 Dodecanoyl-CoA (n-C12:0CoA) + 0.17 Hexadecenoyl-CoA (n-C16:1CoA) + 0.09 Octadecynoyl CoA n C182CoA + 0.24 Octadecenoyl-CoA (n-C18:1CoA) + 0.27 Palmitoyl-CoA (n-C16:0CoA) + 0.05 Stearoyl-CoA (n-C18:0CoA) + 0.1 Tetradecanoyl-CoA (n-C14:0CoA) => Coenzyme A + 0.01 Triglyceride yeast specific  (cytosol)
   Genes: BOVATA_012250-t37_1-p1

5. Long-chain acyl-CoA synthetase (18:0)
   ATP + Coenzyme A + Octadecanoate (n-C18:0) => AMP + Octadecanoyl-coa + Diphosphate  (cytosol)
   Genes: BOVATA_009340-t37_1-p1 or BOVATA_036180-t37_1-p1

Subsystem: Glycerolipid metabolism